Cysteine and methionine metabolism - Pseudomonas sp. Lz4W
KEGG pathway pslz00270
Organism: Pseudomonas sp. Lz4W (Prokaryotes > Bacteria > other Gammaproteobacteria > Pseudomonas)
The steps and any description are KEGG's general ones. This genome's genes are matched to them by orthology.
Only part of this genome's gene assignments is listed here.
Class: Metabolism > Amino acid metabolism

## Reactions
  L-Homocysteine => L-Methionine. 5-Methyltetrahydropteroyltri-L-glutamate + L-Homocysteine <=> Tetrahydropteroyltri-L-glutamate + L-Methionine (R04405, EC 2.1.1.14). Catalysed by 5-methyltetrahydropteroyltriglutamate--homocysteine methyltransferase: B195_004770.
  2-Oxobutanoate <=> (S)-2-Aminobutanoate. (S)-2-Aminobutanoate + 2-Oxoglutarate <=> 2-Oxobutanoate + L-Glutamate (R10991, EC 2.6.1.42). Catalysed by branched-chain amino acid aminotransferase: B195_020595.
